Path2Models BMID000000142206: Taurine and hypotaurine metabolism
Organism: Bacillus thuringiensis HD-789
4 reactions and 7 genes.
The model assigns no subsystems; reactions are grouped by the KEGG pathway of their KEGG reaction, so a group may be only a fragment of its pathway. Arrows are two-way because the pipeline did not curate directions.

1. L-Alanine:NAD+ oxidoreductase (deaminating) (MNXR621_i), EC 1.4.1.1
   H2O + L-alanine zwitterion + NAD(+) ⇌ H(+) + NADH(2-) + NH4(+) + pyruvate  (intracellular)
   Genes: BTF1_00685 or BTF1_21660

2. L-glutamate:NAD+ oxidoreductase (deaminating) (MNXR32818_i), EC 1.4.1.2, 1.4.1.3, 1.4.1.4
   H2O + NAD(+) + L-glutamate ⇌ H(+) + NADH(2-) + NH4(+) + 2-oxoglutarate  (intracellular)
   Genes: BTF1_05155 or BTF1_00360 or BTF1_05430

3. acetyl-CoA:phosphate acetyltransferase (MNXR4502_i), EC 2.3.1.8
   CoA + acetyl phosphate(2-) ⇌ acetyl-CoA(4-) + phosphate  (intracellular)
   Genes: BTF1_25420

4. ATP:acetate phosphotransferase (MNXR390_i), EC 2.7.2.1, 2.7.2.15
   acetyl phosphate(2-) + ADP ⇌ acetate + ATP  (intracellular)
   Genes: BTF1_21735

Genes: BTF1_00685, BTF1_21660, BTF1_05155, BTF1_00360, BTF1_05430, BTF1_25420, BTF1_21735